One subsystem of SRR9220374.asm1 (Gibbons-Lab/2021_microbiome_course_data), a genome-scale metabolic model of an organism or community that the file does not name: 8 reactions and 7 genes.
The model file names no subsystems; reactions are grouped by the subsystem or pathway that their identifiers have in BiGG, VMH, KEGG or MetaCyc, so a group may be only a fragment of its pathway.

- CTP + H2O + H+ -> Ammonium + UTP in the cytosol. DCTP deaminase (EC 3.5.4.13), encoded by k141_42_161.
- Reduced FMN + UTP -> DUTP + FMN C17H19N4O9P + H2O in the cytosol. RNTR4_2, encoded by k141_66_75.
- 5,6-dihydrouracil + H2O -> N-Carbamoyl-beta-alanine + H+ in the cytosol. Dihydropyrimidinase (EC 3.5.2.2), encoded by k141_78_57.
- Cytosine + Alpha-D-Ribose 1-phosphate <-> Cytidine + Phosphate in the cytosol. Pyrimidine-nucleoside phosphorylase (cytosine) (EC 2.4.2.2), encoded by k141_84_13.
- Cytidine + ITP -> CMP + H+ + IDP in the cytosol. ITP:cytidine 5'-phosphotransferase (EC 2.7.1.48), encoded by k141_42_160.
- H+ + IDP + Phosphoenolpyruvate -> ITP + Pyruvate in the cytosol. Pyruvate kinase(5) (EC 2.7.1.40), encoded by k141_70_136 or k141_70_351.
- ITP + Uridine -> H+ + IDP + UMP in the cytosol. Uridine kinase (ITP:Uridine) (EC 2.7.1.48), encoded by k141_42_160.
- CTP + Reduced FMN -> DCTP + FMN C17H19N4O9P + H2O in the cytosol. RNTR3_2, encoded by k141_66_75.

Genes: k141_42_161, k141_78_57, k141_42_160, k141_70_136, k141_70_351, k141_84_13, k141_66_75

Subsystem: Pyrimidine metabolism